One subsystem of Lactobacillus fructivorans KCTC 3543 DSM 20203 (ModelSEED/AGORA2_models), a genome-scale metabolic model of Fructilactobacillus fructivorans: 7 reactions and 5 genes.
The model file names no subsystems; reactions are grouped by the subsystem or pathway that their identifiers have in BiGG, VMH, KEGG or MetaCyc, so a group may be only a fragment of its pathway.

- 7,8-Dihydrofolate + NADP+ <=> Folate + NADPH in the cytoplasm. dihydrofolate reductase (EC 1.5.1.3), encoded by FC73_RS01115.
- ATP + L-glutamate + 5,6,7,8-Tetrahydrofolate => ADP + H+ + phosphate + Tetrahydrofolyl-[Glu](2) in the cytoplasm. TetrahydrofolateL-glutamate gamma-ligase (ADP-forming) (EC 6.3.2.17), encoded by FC73_RS04305 and FC73_RS04305.
- 5-formyltetrahydrofolate(2-) + ATP => ADP + 5,10-Methenyltetrahydrofolate + phosphate in the cytoplasm. 5-Formethyltetrahydrofolate Cyclo-Ligase (EC 6.3.3.2), encoded by FC73_RS00655.
- H2O + 5,10-Methenyltetrahydrofolate <=> 10-Formyltetrahydrofolate + H+ in the cytoplasm. Methenyltetrahydrofolate Cyclohydrolase (EC 3.5.4.9), encoded by FC73_RS00975 or (FC73_RS00725 and FC73_RS00725).
- 10-Formyltetrahydrofolate + ATP + 4 L-glutamate => 10-formyltetrahydrofolate-[Glu](5) + ADP + 3 H2O + H+ + phosphate in the cytoplasm. Folylpolyglutamate Synthetase (10Fthf) (EC 6.3.2.17), encoded by FC73_RS04305 and FC73_RS04305.
- 5,10-Methylenetetrahydrofolate + NADP+ <=> 5,10-Methenyltetrahydrofolate + NADPH in the cytoplasm. Methylenetetrahydrofolate Dehydrogenase (NADP) (EC 1.5.1.5), encoded by FC73_RS00725 and FC73_RS00725.
- ATP + Formate + 5,6,7,8-Tetrahydrofolate => 10-Formyltetrahydrofolate + ADP + phosphate in the cytoplasm. Formate-Tetrahydrofolate Ligase (EC 6.3.2.17), encoded by FC73_RS00975.

Subsystem: Folate Metabolism